Amino sugar and nucleotide sugar metabolism in Spirosoma radiotolerans
Subsystem of KBase model GCF_000974425.1, a genome-scale metabolic model of Spirosoma radiotolerans. It holds 13 reactions and 30 genes.
The model file names no subsystems; reactions are grouped by the subsystem or pathway that their identifiers have in BiGG, VMH, KEGG or MetaCyc, so a group may be only a fragment of its pathway.

reaction | equation | compartment | EC | gene rule | PMID
rxn00292_c0: UDP-N-acetyl-D-glucosamine 2-epimerase | H2O + UDP-N-acetylglucosamine -> UDP + N-Acetyl-D-mannosamine | cytosol | 3.2.1.183, 5.1.3.14 | SD10_RS20555 | -
rxn01316_c0: phosphoenolpyruvate:N-acetyl-D-mannosamine C-(1-carboxyvinyl)transferase (phosphate-hydrolysing, 2-carboxy-2-oxoethyl-forming) | H2O + Phosphoenolpyruvate + N-Acetyl-D-mannosamine -> Phosphate + Neu5Ac | cytosol | 2.5.1.56, 4.1.3.19 | SD10_RS02495 | -
rxn00827_c0: CTP:N-acetylneuraminate cytidylyltransferase | CTP + Neu5Ac -> PPi + H+ + CMP-N-acetylneuraminate | cytosol | 2.7.7.43 | SD10_RS02505 and SD10_RS02510 | -
rxn00897_c0: N-acetyl-D-glucosamine 2-epimerase | N-Acetyl-D-glucosamine <-> N-Acetyl-D-mannosamine | cytosol | 2.7.1.59, 5.1.3.8 | SD10_RS21450 and SD10_RS23335 | -
rxn00295_c0: UDP-N-acetyl-D-glucosamine 4-epimerase | UDP-N-acetylglucosamine <-> UDP-N-acetyl-D-galactosamine | cytosol | 5.1.3.2, 5.1.3.7 | SD10_RS11715 and SD10_RS16140 and SD10_RS20535 and SD10_RS21290 and SD10_RS05100 and SD10_RS25065 | -
rxn01484_c0: N-Acetyl-D-glucosamine-6-phosphate amidohydrolase | H2O + N-Acetyl-D-glucosamine 6-phosphate <-> Acetate + D-Glucosamine phosphate | cytosol | 3.5.1.25 | SD10_RS08415 and SD10_RS11565 and SD10_RS11560 and SD10_RS15690 | -
rxn00552_c0: D-glucosamine-6-phosphate aminohydrolase (ketol isomerizing) | H2O + D-Glucosamine phosphate -> NH3 + D-fructose-6-phosphate | cytosol | 3.5.99.6 | SD10_RS27735 and SD10_RS11555 and SD10_RS08410 and SD10_RS04495 | -
rxn01485_c0: D-Glucosamine 1-phosphate 1,6-phosphomutase | D-Glucosamine1-phosphate <-> D-Glucosamine phosphate | cytosol | 5.4.2.10 | SD10_RS15040 | -
rxn00297_c0: UDP-N-acetyl-D-glucosamine 2-epimerase | UDP-N-acetylglucosamine <-> UDP-N-acetyl-D-mannosamine | cytosol | 5.1.3.14 | SD10_RS20555 | -
rxn02285_c0: UDP-N-acetylmuramate:NADP+ oxidoreductase | NADP + UDP-MurNAc <-> NADPH + H+ + UDP-N-acetylglucosamine enolpyruvate | cytosol | 1.1.1.158, 1.3.1.98 | SD10_RS27895 | -
rxn00461_c0: Phosphoenolpyruvate:UDP-N-acetyl-D-glucosamine 1-carboxyvinyl-transferase | UDP-N-acetylglucosamine + Phosphoenolpyruvate <-> Phosphate + UDP-N-acetylglucosamine enolpyruvate | cytosol | 2.5.1.7 | SD10_RS03360 | -
rxn00016_c0: chitobiose N-acetylglucosaminohydrolase | H2O + Chitobiose -> 2 N-Acetyl-D-glucosamine | cytosol | 3.2.1.52 | SD10_RS02140 and SD10_RS02710 and SD10_RS12010 and SD10_RS26010 and SD10_RS16755 and SD10_RS05235 and SD10_RS04080 | -
rxn03638_c0: Acetyl-CoA:D-glucosamine-1-phosphate N-acetyltransferase | Acetyl-CoA + D-Glucosamine1-phosphate -> CoA + H+ + N-Acetyl-D-glucosamine1-phosphate | cytosol | 2.3.1.157 | - | -

Genes: SD10_RS02505, SD10_RS02510, SD10_RS20555, SD10_RS11715, SD10_RS16140, SD10_RS20535, SD10_RS21290, SD10_RS05100, SD10_RS25065, SD10_RS08415, SD10_RS11565, SD10_RS11560, SD10_RS15690, SD10_RS02495, SD10_RS27735, SD10_RS11555, SD10_RS08410, SD10_RS04495, SD10_RS27895, SD10_RS03360, SD10_RS02140, SD10_RS02710, SD10_RS12010, SD10_RS26010, SD10_RS16755, SD10_RS05235, SD10_RS04080, SD10_RS21450, SD10_RS23335, SD10_RS15040